Gut microbiome atlas model msp_0176: Polyketide sugar unit biosynthesis
Organism: Prevotella sp. P4-65 & P4-76 & P5-60 & P5-119 & P5-125 & CAG:592 (metagenomic species pangenome msp_0176)
3 reactions.
The model file names no subsystems; reactions are grouped by the subsystem or pathway that their identifiers have in BiGG, VMH, KEGG or MetaCyc, so a group may be only a fragment of its pathway.

1. rxn04285, EC 2.6.1.89
   2-Oxoglutarate + dTDP-3-amino-3,6-dideoxy-D-glucose => L-Glutamate + dTDP-3-oxo-6-deoxy-D-glucose  (cytosol)

2. rxn04288, EC 2.6.1.-
   2-Oxoglutarate + dTDP-3-amino-3,4,6-trideoxy-D-glucose => L-Glutamate + dTDP-3-oxo-4,6-dideoxy-D-glucose  (cytosol)

3. dTDP-4-oxo-2,6-dideoxy-D-glucose:NADP+ 3-oxidoreductase (rxn14275), EC 1.1.1.-
   NADPH + H+ + dTDP-3,4-dioxo-2,6-dideoxy-D-glucose <=> NADP + dTDP-4-oxo-2,6-dideoxy-D-glucose  (cytosol)